645462.3 (emmamglass/PATHGENN): Tyrosine metabolism
Organism: Clostridioides difficile CD196
3 reactions and 7 genes.
The model file names no subsystems; reactions are grouped by the subsystem or pathway that their identifiers have in BiGG, VMH, KEGG or MetaCyc, so a group may be only a fragment of its pathway.
Gene identifiers with a prefix, such as cdc:CD196_2753, appear to be sequence matches in KEGG and can belong to other species.

1. 3,4-Dihydroxyphenylglycolaldehyde Reductase, EC 1.1.1.1
   3,4-Dihydroxymandelaldehyde + NADH + H+ ⇌ 3,4-Dihydroxyphenylethyleneglycol + NAD  (cytosol)
   Genes: cdc:CD196_2753 or cdc:CD196_0353 or pfu:PF0075 or toc:Toce_0214 or pdc:CDIF630_03291

2. 3-Fumarylpyruvate Fumarylhydrolase, EC 3.7.1.-, 3.7.1.20, 3.7.1.5
   3-Fumarylpyruvate + H2O → Pyruvate + H+ + Fumarate  (cytosol)
   Genes: aqt:FN924_17550 or gej:A0V43_04730

3. L-Tyrosine Ammonia-Lyase (Trans-P-Hydroxycinnamate-Forming), EC 4.3.1.23, 4.3.1.25
   L-Tyrosine → 4-Coumarate + NH3  (cytosol)